glucosinolate biosynthesis from tryptophan in an organism or community that the file does not name
Subsystem of Oscillatoria-nigro-viridis (paromita98/RECONSTRUCTION-OF-GENOME-SCALE-METABOLIC-MODEL), a genome-scale metabolic model of an organism or community that the file does not name. It holds 7 reactions and 2 genes.

1. L-Cysteine hydrogen-sulfide-lyase (deaminating; pyruvate-forming), EC 4.4.1.1, 4.4.1.28
   H2O + L-Cysteine -> H+ + NH3 + Pyruvate + H2S  (cytosol)
   Genes: NC_019729_1_3553033_3553962 or NC_019729_1_5587316_5586384
   KEGG R00782; MetaNetX MNXR96994

2. L-Cystine L-Cysteine-lyase (deaminating), EC 4.4.1.13, 4.4.1.6, 4.4.1.8
   H2O + L-Cystine <-> NH3 + Pyruvate + Thiocysteine  (cytosol)
   KEGG R02408; MetaNetX MNXR96943

3. Cystathionine L-homocysteine-lyase (deaminating), EC 4.4.1.13, 4.4.1.6, 4.4.1.8
   H2O + Cystathionine -> NH3 + Pyruvate + Homocysteine  (cytosol)

4. Selenocystathionine L-homocysteine-lyase (deaminating), EC 4.4.1.13, 4.4.1.6, 4.4.1.8
   H2O + Selenocystathionine -> NH3 + Pyruvate + Selenohomocysteine  (cytosol)
   KEGG R04941; MetaNetX MNXR104316

5. S-Alkyl-L-cysteine alkylthiol-lyase (deaminating), EC 4.4.1.13, 4.4.1.6, 4.4.1.8
   H2O + H+ + S-Alkyl-L-cysteine -> NH3 + Pyruvate + Alkyl thiol  (cytosol)
   KEGG R02953; MetaNetX MNXR107849

6. RS-CH2-CH(NH3+)COO- thiol-lyase (deaminating), EC 4.4.1.13, 4.4.1.6, 4.4.1.8
   H2O + H+ + S-Aryl-L-cysteine -> NH3 + Pyruvate + RSH  (cytosol)
   KEGG R03528; MetaNetX MNXR108231

7. L-cystathionine L-homocysteine-lyase (deaminating; pyruvate-forming), EC 4.4.1.13, 4.4.1.6, 4.4.1.8
   H2O + (2R)-2-azaniumyl-4-{[(2R)-2-azaniumyl-2-carboxylatoethyl]sulfanyl}butanoate -> NH3 + Pyruvate + Homocysteine  (cytosol)

Genes: NC_019729_1_3553033_3553962, NC_019729_1_5587316_5586384